One subsystem of Neisseria_meningitidis_MC58_SEED_model (yw595/SEED), a genome-scale metabolic model of Neisseria meningitidis MC58: 13 reactions and 13 genes.

1. (S)-Malate hydro-lyase, EC 4.2.1.2
   L-Malate <-> H2O + Fumarate  (cytosol)
   Genes: (peg.1403) or (peg.1553)

2. Succinate:CoA ligase (ADP-forming), EC 6.2.1.5
   ATP + CoA + Succinate <-> ADP + Phosphate + Succinyl-CoA  (cytosol)
   Genes: peg.931 and peg.932

3. succinyl-CoA:enzyme N6-(dihydrolipoyl)lysine S-succinyltransferase, EC 2.3.1.61
   Succinyl-CoA + Dihydrolipoamide <-> CoA + S-Succinyldihydrolipoamide  (cytosol)
   Genes: peg.928

4. 3-Carboxy-1-hydroxypropyl-ThPP:lipoamde, EC 1.2.4.2
   Lipoamide + 3-Carboxy-1-hydroxypropyl-ThPP <-> TPP + S-Succinyldihydrolipoamide  (cytosol)
   Genes: peg.927

5. 2-Oxoglutarate:Thiamin diphosphate 2-oxidoreductase(decarboxylating, EC 1.2.4.2
   2-Oxoglutarate + TPP + H+ -> CO2 + 3-Carboxy-1-hydroxypropyl-ThPP  (cytosol)
   Genes: peg.927

6. Dihydrolipoamide:NAD+ oxidoreductase, EC 1.8.1.4
   NAD + Dihydrolipoamide <-> NADH + H+ + Lipoamide  (cytosol)
   Genes: (peg.1297) or (peg.919) or (peg.929)

7. (S)-Malate:(acceptor) oxidoreductase, EC 1.1.99.16
   FAD + L-Malate <-> Oxaloacetate + FADH2  (cytosol)
   Genes: peg.2018

8. Citrate oxaloacetate-lyase ((pro-3S)-CH2COO- -> acetyl-CoA), EC 2.3.3.3
   H2O + Acetyl-CoA + Oxaloacetate -> CoA + H+ + Citrate  (cytosol)
   Genes: peg.926

9. citrate hydro-lyase, EC 4.2.1.3
   Citrate <-> Isocitrate  (cytosol)
   Genes: peg.1512

10. Isocitrate:NADP+ oxidoreductase (decarboxylating), EC 1.1.1.42
   NADP + Isocitrate <-> NADPH + H+ + Oxalosuccinate  (cytosol)
   Genes: peg.894

11. Oxalosuccinate:NADP+ oxidoreductase (decarboxylating), EC 1.1.1.42
   H+ + Oxalosuccinate -> CO2 + 2-Oxoglutarate  (cytosol)
   Genes: peg.894

12. isocitrate hydro-lyase, EC 4.2.1.3
   Isocitrate <-> H2O + cis-Aconitate  (cytosol)
   Genes: peg.1512

13. citrate hydro-lyase, EC 4.2.1.3
   Citrate <-> H2O + cis-Aconitate  (cytosol)
   Genes: peg.1512

Subsystem: TCA Cycle